# Cardiolipin Biosynthesis CL(i-14:0/i-19:0/24:0/24:0) (SMP0577969)

Organism: Bos taurus
Category: Metabolite Pathway / Metabolic
Propagated by homology from SMP0474799

## Summary
Cardiolipin (CL) is an important component of the inner mitochondrial membrane where it constitutes about 20% of the total lipid composition. It is essential for the optimal function of numerous enzymes that are involved in mitochondrial energy metabolism (Wikipedia). Cardiolipin biosynthesis occurs mainly in the mitochondria, but there also exists an alternative synthesis route for CDP-diacylglycerol that takes place in the endoplasmic reticulum. This second route may supplement this pathway. All membrane-localized enzymes are coloured dark green in the image. First, dihydroxyacetone phosphate (or glycerone phosphate) from glycolysis is used by the cytosolic enzyme glycerol-3-phosphate dehydrogenase [NAD(+)] to synthesize sn-glycerol 3-phosphate. Second, the mitochondrial outer membrane enzyme glycerol-3-phosphate acyltransferase esterifies an acyl-group to the sn-1 position of sn-glycerol 3-phosphate to form 1-acyl-sn-glycerol 3-phosphate (lysophosphatidic acid or LPA). Third, the enzyme 1-acyl-sn-glycerol-3-phosphate acyltransferase converts LPA into phosphatidic acid (PA or 1,2-diacyl-sn-glycerol 3-phosphate) by esterifying an acyl-group to the sn-2 position of the glycerol backbone. PA is then transferred to the inner mitochondrial membrane to continue cardiolipin synthesis. Fourth, magnesium-dependent phosphatidate cytidylyltransferase catalyzes the conversion of PA into CDP-diacylglycerol. Fifth, CDP-diacylglycerol--glycerol-3-phosphate 3-phosphatidyltransferase synthesizes phosphatidylglycerophosphate (PGP). Sixth, phosphatidylglycerophosphatase and protein-tyrosine phosphatase dephosphorylates PGP to form phosphatidylglycerol (PG). Last, cardiolipin synthase catalyzes the synthesis of cardiolipin by transferring a phosphatidyl group from a second CDP-diacylglycerol to PG. It requires a divalent metal cation cofactor.

## Proteins
Glycerol-3-phosphate dehydrogenase [NAD(+)], cytoplasmic (GPD1, Q5EA88); Glycerol-3-phosphate dehydrogenase [NAD(+)], cytoplasmic (GPD1, Q2HJE6); Phosphatidate cytidylyltransferase 2 (CDS2, A0JNC1); CDP-diacylglycerol--glycerol-3-phosphate 3-phosphatidyltransferase, mitochondrial (PGS1, Q2KJ28); Glycerol-3-phosphate acyltransferase; 1-Acyl-sn-glycerol-3-phosphate acyltransferase epsilon; Phosphatidylglycerophosphatase and protein-tyrosine phosphatase 1; Cardiolipin synthase

## Genes in the diagram
GPAM, AGPAT4, PTPMT1, CRLS1

## Metabolites
CDP-DG(24:0/24:0); CDP-DG(i-14:0/i-19:0); Coenzyme A; Cytidine monophosphate; Cytidine triphosphate; Dihydroxyacetone phosphate; Glycerol 3-phosphate; Hydrogen Ion; Isononadecanoyl-CoA; Isotetradecanoyl-CoA; LysoPA(i-14:0/0:0); NAD; NADH; PG(16:0/16:0); Phosphate; Pyrophosphate; Water

## Reactions among these elements
1. Dihydroxyacetone phosphate + NADH => Glycerol 3-phosphate + NAD; catalysed by Glycerol-3-phosphate dehydrogenase [NAD(+)], cytoplasmic (GPD1)
2. Isotetradecanoyl-CoA + Glycerol 3-phosphate => Coenzyme A + LysoPA(i-14:0/0:0); catalysed by Glycerol-3-phosphate acyltransferase

## References
PMID 16305752, PMID 16276094, PMID 19393038